Transport [c, e] in Saccharomyces cerevisiae S288C
Subsystem of The Consensus Genome-Scale Metabolic Model of Yeast (hongzhonglu/digital_cell_course), a genome-scale metabolic model of Saccharomyces cerevisiae S288C. It holds 166 reactions and 58 genes.

1. ATPase, cytosolic (r_0227), EC 3.6.1.5, 3.6.3.6
   ATP [cytoplasm] + H2O [cytoplasm] → ADP [cytoplasm] + H+ [extracellular] + phosphate [cytoplasm]
   Genes: (PMP1 and PMP2 and PMA1) or (PMP1 and PMP2 and PMA2) or YND1
   Evidence: PMID 10409709

2. (R,R)-butanediol transport (r_1097)
   (R,R)-2,3-butanediol [cytoplasm] ⇌ (R,R)-2,3-butanediol [extracellular]
   Evidence: PMID 10938079

3. 2-methylbutyl transport (r_1098)
   2-methylbutyl acetate [cytoplasm] → 2-methylbutyl acetate [extracellular]
   Evidence: PMID 10653746

4. 5-formyltetrahydrofolic acid transport (r_1103)
   5-formyltetrahydrofolic acid [extracellular] ⇌ 5-formyltetrahydrofolic acid [cytoplasm]
   Evidence: PMID 8573145

5. acetate transport (r_1106)
   acetate [cytoplasm] ⇌ acetate [extracellular]
   Genes: ADY2
   Evidence: PMID 14968426

6. acetic ester transport (r_1107)
   ethyl acetate [cytoplasm] → ethyl acetate [extracellular]
   Evidence: PMID 10653746

7. ammonia transport (r_1115)
   ammonium [extracellular] ⇌ ammonium [cytoplasm]
   Genes: ATO3 or MEP1 or MEP2 or MEP3
   Evidence: PMID 12966084

8. D-fructose transport (r_1134)
   D-fructose [extracellular] → D-fructose [cytoplasm]
   Genes: HXT15 or HXT7 or HXT6 or HXT3 or HXT13 or HXT10 or HXT4 or HXT1 or HXT5 or HXT8 or HXT9 or HXT16 or HXT2 or HXT17 or HXT11
   Note: equation curated (Issue #332)

9. D-mannose transport (r_1139)
   D-mannose [extracellular] + H+ [extracellular] → D-mannose [cytoplasm] + H+ [cytoplasm]
   Genes: HXT15 or HXT7 or HXT1 or HXT6 or HXT3 or HXT13 or HXT10 or HXT5 or HXT8 or HXT9 or HXT16 or HXT17 or HXT11

10. folic acid transport (r_1164)
   folate [extracellular] ⇌ folate [cytoplasm]
   Evidence: PMID 15215118

11. glucose transport (r_1166)
   D-glucose [extracellular] → D-glucose [cytoplasm]
   Genes: HXT15 or MPH2 or HXT7 or HXT6 or HXT3 or STL1 or HXT13 or HXT10 or HXT4 or HXT1 or HXT5 or HXT8 or HXT9 or HXT16 or MPH3 or GAL2 or HXT2 or HXT17 or HXT11 or CIN10
   Evidence: PMID 10618490

12. glycero-3-phospho-1-inositol transport (r_1169)
   1-(sn-glycero-3-phospho)-1D-myo-inositol [extracellular] ⇌ 1-(sn-glycero-3-phospho)-1D-myo-inositol [cytoplasm]
   Genes: GIT1
   Evidence: PMID 15145930

13. glycero-3-phosphocholine transport (r_1170)
   sn-glycero-3-phosphocholine [extracellular] ⇌ sn-glycero-3-phosphocholine [cytoplasm]
   Genes: GIT1
   Evidence: PMID 15145930

14. glycerol transport via channel (r_1172)
   glycerol [cytoplasm] → glycerol [extracellular]
   Genes: AQY3 or FPS1

15. iron (II) transport (r_1178)
   iron(2+) [extracellular] → iron(2+) [cytoplasm]
   Genes: FET4 or FET3
   Evidence: PMID 9115232

16. isoamyl acetate transport (r_1180)
   isoamyl acetate [cytoplasm] → isoamyl acetate [extracellular]
   Evidence: PMID 10653746

17. isobutyl acetate transport (r_1181)
   isobutyl acetate [cytoplasm] → isobutyl acetate [extracellular]
   Evidence: PMID 10653746

18. L-arganine transport (r_1184)
   H+ [extracellular] + L-arginine [extracellular] ⇌ H+ [cytoplasm] + L-arginine [cytoplasm]
   Genes: CAN1 or GAP1 or ALP1

19. phenethyl acetate transport (r_1243)
   phenethyl acetate [cytoplasm] → phenethyl acetate [extracellular]
   Evidence: PMID 10653746

20. phosphate transport (r_1244)
   H+ [extracellular] + phosphate [extracellular] ⇌ H+ [cytoplasm] + phosphate [cytoplasm]
   Genes: PHO89 or PHO87 or PHO90 or PHO84 or PHO91

21. potassium transport (r_1249)
   H+ [extracellular] + potassium [extracellular] ⇌ H+ [cytoplasm] + potassium [cytoplasm]
   Genes: NHX1 or TRK1
   Evidence: PMID 3043197

22. sodium proton antiporter (r_1258)
   H+ [extracellular] + sodium [cytoplasm] ⇌ H+ [cytoplasm] + sodium [extracellular]
   Genes: NHX1 or NHA1

23. sulfate uniport (r_1266)
   sulphate [extracellular] → sulphate [cytoplasm]
   Genes: SUL1 or SUL2

24. taurine transport (r_1268)
   taurine [cytoplasm] ⇌ taurine [extracellular]
   Evidence: PMID 8293962

25. uracil transport (r_1272)
   H+ [extracellular] + uracil [extracellular] → H+ [cytoplasm] + uracil [cytoplasm]
   Genes: FUR4

26. water diffusion (r_1277)
   H2O [extracellular] ⇌ H2O [cytoplasm]
   Genes: AQY2 or AQY1
   Evidence: PMID 9765289

27. 2-isopropylmalate transport (r_1573)
   2-isopropylmalate [cytoplasm] ⇌ 2-isopropylmalate [extracellular]

28. 2-methyl-1-butanol transport (r_1575)
   2-methylbutanol [cytoplasm] ⇌ 2-methylbutanol [extracellular]

29. 2-methylbutanal transport (r_1578)
   2-methylbutanal [cytoplasm] ⇌ 2-methylbutanal [extracellular]

30. 2-methylpropanal transport (r_1582)
   isobutyraldehyde [cytoplasm] ⇌ isobutyraldehyde [extracellular]

31. 2-phenylethanol transport (r_1590)
   2-phenylethanol [extracellular] ⇌ 2-phenylethanol [cytoplasm]

32. 3-methyl-oxopentanoate trasport (r_1597)
   (S)-3-methyl-2-oxopentanoate [extracellular] ⇌ (S)-3-methyl-2-oxopentanoate [cytoplasm]

33. 3-methylbutanal transport (r_1599)
   3-methylbutanal [cytoplasm] ⇌ 3-methylbutanal [extracellular]
   Note: MetaNetX ID curated (PR #220)

34. 4-aminobenzoate transport (r_1605)
   4-aminobenzoate [cytoplasm] ⇌ 4-aminobenzoate [extracellular]

35. 7,8-diaminononanoate transport (r_1628)
   7,8-diaminononanoate [extracellular] ⇌ 7,8-diaminononanoate [cytoplasm]

36. acetaldehyde transport (r_1633)
   acetaldehyde [extracellular] ⇌ acetaldehyde [cytoplasm]

37. citrate transport (r_1686)
   citrate [extracellular] ⇌ citrate [cytoplasm]

38. CO2 transport (r_1697)
   CO2 [cytoplasm] ⇌ CO2 [extracellular]

39. D-glucosamine 6-phosphate uniport (r_1713)
   alpha-D-glucosamine 6-phosphate [extracellular] ⇌ alpha-D-glucosamine 6-phosphate [cytoplasm]

40. deoxyadenosine transport (r_1728)
   2'-deoxyadenosine [extracellular] → 2'-deoxyadenosine [cytoplasm]

41. deoxycytidine transport (r_1731)
   deoxycytidine [extracellular] → deoxycytidine [cytoplasm]

42. deoxyguanosine transport (r_1732)
   2'-deoxyguanosine [extracellular] → 2'-deoxyguanosine [cytoplasm]

43. deoxyinosine transport (r_1733)
   2'-deoxyinosine [extracellular] → 2'-deoxyinosine [cytoplasm]

44. dTTP uniport (r_1750)
   dTTP [extracellular] ⇌ dTTP [cytoplasm]

45. ethanol transport (r_1762)
   ethanol [cytoplasm] ⇌ ethanol [extracellular]

46. myristate (n-C14:0) transport (r_1777)
   myristate [extracellular] ⇌ myristate [cytoplasm]

47. formate transport (r_1796)
   fumarate [extracellular] ⇌ fumarate [cytoplasm]

48. glycoaldehyde transport (r_1813)
   glycolaldehyde [extracellular] ⇌ glycolaldehyde [cytoplasm]

49. guanosine transport (r_1823)
   guanosine [extracellular] → guanosine [cytoplasm]

50. H+ diffusion (r_1824)
   H+ [extracellular] → H+ [cytoplasm]

51. hypoxanthine transport (r_1842)
   hypoxanthine [extracellular] ⇌ hypoxanthine [cytoplasm]

52. indole-3-acetaldehyde transport (r_1845)
   indol-3-ylacetaldehyde [cytoplasm] ⇌ indol-3-ylacetaldehyde [extracellular]

53. inosine transport (r_1848)
   inosine [extracellular] → inosine [cytoplasm]

54. isoamyl alcohol transport (r_1863)
   isoamylol [cytoplasm] ⇌ isoamylol [extracellular]

55. isobutyl alcohol transport (r_1868)
   isobutanol [cytoplasm] ⇌ isobutanol [extracellular]

56. L-arabinitol transport (r_1876)
   L-arabinitol [extracellular] ⇌ L-arabinitol [cytoplasm]

57. L-homoserine transport (r_1895)
   L-homoserine [extracellular] ⇌ L-homoserine [cytoplasm]

58. L-malate transport (r_1901)
   (S)-malate [extracellular] ⇌ (S)-malate [cytoplasm]

59. alpha-ketoglutarate/malate transporter (r_1652)
   (S)-malate [extracellular] + 2-oxoglutarate [cytoplasm] ⇌ (S)-malate [cytoplasm] + 2-oxoglutarate [extracellular]

60. 2-oxoglutarate transport (r_1588)
   2-oxoglutarate [extracellular] ⇌ 2-oxoglutarate [cytoplasm]

61. NMN transport (r_1972)
   NMN [extracellular] → NMN [cytoplasm]

62. O2 transport (r_1979)
   oxygen [extracellular] ⇌ oxygen [cytoplasm]

63. oxaloacetate transport (r_1988)
   oxaloacetate [cytoplasm] ⇌ oxaloacetate [extracellular]

64. PAP uniport (r_1998)
   adenosine 3',5'-bismonophosphate [extracellular] ⇌ adenosine 3',5'-bismonophosphate [cytoplasm]

65. phenylacetaldehyde transport (r_2002)
   phenylacetaldehyde [cytoplasm] ⇌ phenylacetaldehyde [extracellular]

66. succinate transport (r_2057)
   succinate [extracellular] ⇌ succinate [cytoplasm]

67. thymidine transport (r_2075)
   thymidine [extracellular] ⇌ thymidine [cytoplasm]

68. tryptophol transport (r_2084)
   tryptophol [cytoplasm] ⇌ tryptophol [extracellular]

69. xanthine transport (r_2101)
   9H-xanthine [extracellular] ⇌ 9H-xanthine [cytoplasm]

70. xanthosine transport (r_2103)
   xanthosine [extracellular] → xanthosine [cytoplasm]

71. xylitol transport (r_2105)
   xylitol [extracellular] ⇌ xylitol [cytoplasm]
   Genes: HXT15 or FPS1

72. 14-demethyllanosterol transport (r_2136)
   14-demethyllanosterol [extracellular] ⇌ 14-demethyllanosterol [cytoplasm]

73. ergosta-5,7,22,24(28)-tetraen-3beta-ol transport (r_2139)
   ergosta-5,7,22,24(28)-tetraen-3beta-ol [extracellular] ⇌ ergosta-5,7,22,24(28)-tetraen-3beta-ol [cytoplasm]

74. octanoate (n-C8:0) transport (r_2184)
   octanoate [extracellular] ⇌ octanoate [cytoplasm]

75. decanoate (n-C10:0) transport (r_2185)
   decanoate [extracellular] ⇌ decanoate [cytoplasm]

76. glycerol 2-phosphate(2-) transport (r_4341)
   glycerol 2-phosphate(2-) [extracellular] ⇌ glycerol 2-phosphate(2-) [cytoplasm]
   Note: added after the Biolog update (PR #149); bigg:GLYC2Ptex;glycerol 2-phosphate(2-)_P Source | MetaNetX ID curated (PR #220)

77. L-Threonine phosphate transport in via proton symport (r_4343)
   H+ [extracellular] + O-phospho-L-threonine [extracellular] ⇌ H+ [cytoplasm] + O-phospho-L-threonine [cytoplasm]
   Note: added after the Biolog update (PR #149); seed:rxn11407;O-phospho-L-threonine_P Source

78. Guanosine transport via proton symport (r_4346)
   H+ [extracellular] + guanosine 2'-monophosphate [extracellular] ⇌ H+ [cytoplasm] + guanosine 2'-monophosphate [cytoplasm]
   Note: added after the Biolog update (PR #149); guanosine 2'-monophosphate_P Source

79. Guanosine transport via proton symport(for 3'-GMP) (r_4348)
   H+ [extracellular] + 3'-GMP [extracellular] ⇌ H+ [cytoplasm] + 3'-GMP [cytoplasm]
   Note: added after the Biolog update (PR #149); 3'-GMP_P Source

80. 2-Phosphoglycolate transport in/out via proton symport (r_4349)
   H+ [extracellular] + 2-phosphoglycolate [extracellular] ⇌ H+ [cytoplasm] + 2-phosphoglycolate [cytoplasm]
   Note: added after the Biolog update (PR #149); seed:rxn05473;2-phosphoglycolate_P Source

81. cysteamine S-phosphate transport via proton symport (r_4352)
   cysteamine S-phosphate [extracellular] ⇌ cysteamine S-phosphate [cytoplasm]
   Note: added after the Biolog update (PR #149); cysteamine S-phosphate_P Source

82. 2-aminobutyrate transport (r_4356)
   H+ [extracellular] + 2-aminobutanoate [extracellular] ⇌ H+ [cytoplasm] + 2-aminobutanoate [cytoplasm]
   Note: added after the Biolog update (PR #149); 2-aminobutanoate_N Source

83. Uridine 2'-phosphate transport in via proton symport (r_4358)
   H+ [extracellular] + uridine 2'-phosphate [extracellular] ⇌ H+ [cytoplasm] + uridine 2'-phosphate [cytoplasm]
   Note: added after the Biolog update (PR #149); seed:rxn11403;uridine 2'-phosphate_P Source

84. 3'-UMP transport in via proton symport (r_4360)
   H+ [extracellular] + 3'-UMP [extracellular] ⇌ H+ [cytoplasm] + 3'-UMP [cytoplasm]
   Note: added after the Biolog update (PR #149); seed:rxn05480;3'-UMP_P Source

85. N-phosphocreatine transport (r_4364)
   H+ [extracellular] + N-phosphocreatine [extracellular] ⇌ H+ [cytoplasm] + N-phosphocreatine [cytoplasm]
   Note: added after the Biolog update (PR #149); N-phosphocreatine_P Source

86. creatinine transport (r_4365)
   H+ [extracellular] + creatinine [extracellular] ⇌ H+ [cytoplasm] + creatinine [cytoplasm]
   Note: added after the Biolog update (PR #149); N-phosphocreatine_P Source

87. L-arginine phosphate transport in/out via proton symport (r_4367)
   H+ [extracellular] + N(omega)-phospho-L-arginine [extracellular] ⇌ H+ [cytoplasm] + N(omega)-phospho-L-arginine [cytoplasm]
   Note: added after the Biolog update (PR #149); seed:rxn05502;N(omega)-phospho-L-arginine_P Source

88. Tripolyphosphate transport in via proton symport (r_4369)
   H+ [extracellular] + triphosphate [extracellular] ⇌ H+ [cytoplasm] + triphosphate [cytoplasm]
   Note: added after the Biolog update (PR #149); seed:rxn05717;triphosphate_P Source

89. Cytidine- 2'- Monophosphate transport in via proton symport (r_4371)
   H+ [extracellular] + cytidine 2'-phosphate [extracellular] ⇌ H+ [cytoplasm] + cytidine 2'-phosphate [cytoplasm]
   Note: added after the Biolog update (PR #149); seed:rxn05724;cytidine 2'-phosphate_P Source

90. 2',3'-Cyclic UMP transport in via proton symport (r_4373)
   H+ [extracellular] + 2',3'-cyclic UMP [extracellular] ⇌ H+ [cytoplasm] + 2',3'-cyclic UMP [cytoplasm]
   Note: added after the Biolog update (PR #149); seed:rxn11402;2',3'-cyclic UMP_P Source

91. 3-Sulfino-L-alanine transport via proton antiport (r_4375)
   H+ [extracellular] + 3-sulfino-L-alanine [extracellular] ⇌ H+ [cytoplasm] + 3-sulfino-L-alanine [cytoplasm]
   Note: added after the Biolog update (PR #149); seed:rxn12567;3-sulfino-L-alanine_S Source

92. 3AMP transport via diffusion (extracellular to periplasm) (r_4377)
   3'-AMP [extracellular] ⇌ 3'-AMP [cytoplasm]
   Note: added after the Biolog update (PR #149); seed:rxn07973;3'-AMP_P Source

93. Palatinose transport in via proton symport (r_4379)
   H+ [extracellular] + 6-O-alpha-D-glucopyranosyl-D-fructofuranose [extracellular] ⇌ H+ [cytoplasm] + 6-O-alpha-D-glucopyranosyl-D-fructofuranose [cytoplasm]
   Note: added after the Biolog update (PR #149); seed:rxn05629;6-O-alpha-D-glucopyranosyl-D-fructofuranose_C Source

94. Acetylcysteine transport via proton symport (r_4381)
   H+ [extracellular] + N-acetyl-L-cysteine [extracellular] ⇌ H+ [cytoplasm] + N-acetyl-L-cysteine [cytoplasm]
   Note: added after the Biolog update (PR #149); seed:rxn12528;N-acetyl-L-cysteine_S Source

95. etrathionate transport via diffusion (r_4383)
   tetrathionate [extracellular] ⇌ tetrathionate [cytoplasm]
   Note: added after the Biolog update (PR #149); bigg:TETtex;tetrathionate_S Source

96. 5-Dehydro-D-gluconate transport via proton symport (r_4385)
   H+ [extracellular] + 5-dehydro-D-gluconate [extracellular] ⇌ H+ [cytoplasm] + 5-dehydro-D-gluconate [cytoplasm]
   Note: added after the Biolog update (PR #149); rhea:28819;5-dehydro-D-gluconate_C Source

97. 2',3'-Cyclic CMP transport in via proton symport (r_4389)
   H+ [extracellular] + 2',3'-cyclic CMP [extracellular] ⇌ H+ [cytoplasm] + 2',3'-cyclic CMP [cytoplasm]
   Note: added after the Biolog update (PR #149); seed:rxn11401;2',3'-cyclic CMP_P Source

98. Methanol diffusion (r_4391)
   methanol [cytoplasm] → methanol [extracellular]
   Note: added after the Biolog update (PR #149); rhea:34871;methyl alpha-D-glucopyranoside_C Source

99. alpha-Methyl-D-glucoside transport via proton symport (r_4392)
   H+ [extracellular] + methyl alpha-D-glucopyranoside [extracellular] ⇌ H+ [cytoplasm] + methyl alpha-D-glucopyranoside [cytoplasm]
   Note: added after the Biolog update (PR #149); seed:rxn12524;methyl alpha-D-glucopyranoside_C Source | MetaNetX ID curated (PR #220)

100. D-tagatose uptake via diffusion (r_4395)
   D-tagatose [extracellular] ⇌ D-tagatose [cytoplasm]
   Genes: HXT15 or HXT7 or HXT6 or HXT3 or HXT13 or HXT10 or HXT4 or HXT1 or HXT5 or HXT8 or HXT9 or HXT16 or HXT2 or HXT17 or HXT11
   Note: added after the Biolog update (PR #149); D-tagatose_C Source

101. glycerol 1-phosphate transport (r_4405)
   glycerol 1-phosphate [extracellular] ⇌ glycerol 1-phosphate [cytoplasm]
   Note: added after the Biolog update (PR #149); glycerol 1-phosphate_P Source

102. D-O-Phosphoserine transport in/out via proton symport (r_4406)
   H+ [extracellular] + O-phosphonatooxy-D-serine(2-) [extracellular] ⇌ H+ [cytoplasm] + O-phosphonatooxy-D-serine(2-) [cytoplasm]
   Note: added after the Biolog update (PR #149); seed:rxn05639;O-phosphonatooxy-D-serine(2-)_P Source

103. L-Cysteate transport via proton symport (r_4419)
   H+ [extracellular] + L-cysteate [extracellular] ⇌ H+ [cytoplasm] + L-cysteate [cytoplasm]
   Note: added after the Biolog update (PR #149); seed:rxn12602;L-cysteate_S Source

104. 2-Hydroxyethanesulfonate transport via proton symport (r_4421)
   H+ [extracellular] + 2-hydroxyethane-1-sulfonate [extracellular] ⇌ H+ [cytoplasm] + 2-hydroxyethane-1-sulfonate [cytoplasm]
   Note: added after the Biolog update (PR #149); seed:rxn12535;2-hydroxyethane-1-sulfonate_S Source

105. 3-Oxalomalate transport via proton symport (r_4422)
   H+ [extracellular] + 3-oxalomalate(3-) [extracellular] ⇌ H+ [cytoplasm] + 3-oxalomalate(3-) [cytoplasm]
   Note: added after the Biolog update (PR #149); seed:rxn12545;3-oxalomalate(3-)_C Source

106. N-Acetylmethionine transport via proton symport (r_4427)
   H+ [extracellular] + N(alpha)-acetyl-L-methionine [extracellular] ⇌ H+ [cytoplasm] + N(alpha)-acetyl-L-methionine [cytoplasm]
   Note: added after the Biolog update (PR #149); seed:rxn12570;N(alpha)-acetyl-L-methionine_S Source

107. Phosphotyrosine transport via proton symport (r_4428)
   H+ [extracellular] + O(4)-phospho-L-tyrosine [extracellular] ⇌ H+ [cytoplasm] + O(4)-phospho-L-tyrosine [cytoplasm]
   Note: added after the Biolog update (PR #149); seed:rxn12580;O(4)-phospho-L-tyrosine_P Source

108. thymidine 3-monophosphate transport (r_4433)
   thymidine 3'-monophosphate [extracellular] ⇌ thymidine 3'-monophosphate [cytoplasm]
   Note: added after the Biolog update (PR #149); thymidine 3'-monophosphate_P Source

109. thymidine 5-monophosphate transport (r_4434)
   thymidine 5'-monophosphate [extracellular] ⇌ thymidine 5'-monophosphate [cytoplasm]
   Note: added after the Biolog update (PR #149); thymidine 5'-monophosphate_P Source

110. 23cGMP transport via diffusion (extracellular to periplasm) (r_4443)
   2',3'-cyclic GMP [extracellular] ⇌ 2',3'-cyclic GMP [cytoplasm]
   Note: added after the Biolog update (PR #149); seed:rxn07927;2',3'-cyclic GMP_P Source

111. D-Glycerate 2-phosphate transport in/out via proton symport (r_4444)
   H+ [extracellular] + 2-phospho-D-glyceric acid [extracellular] ⇌ 2-phospho-D-glyceric acid [cytoplasm] + H+ [cytoplasm]
   Note: added after the Biolog update (PR #149); seed:rxn05474;2-phospho-D-glyceric acid_P Source

112. 3-Phospho-D-glycerate transport in/out via proton symport (r_4445)
   H+ [extracellular] + 3-phosphonato-D-glycerate(3-) [extracellular] ⇌ 3-phosphonato-D-glycerate(3-) [cytoplasm] + H+ [cytoplasm]
   Note: added after the Biolog update (PR #149); seed:rxn05479;3-phosphonato-D-glycerate(3-)_P Source

113. D-glucose 1-phosphate transport via diffusion (r_4446)
   D-glucose 1-phosphate [extracellular] ⇌ D-glucose 1-phosphate [cytoplasm]
   Note: added after the Biolog update (PR #149); seed:rxn08545;D-glucose 1-phosphate_P Source

114. carbamoyl phosphate nuclear transport via diffusion (r_4447)
   carbamoyl phosphate [extracellular] ⇌ carbamoyl phosphate [cytoplasm]
   Note: added after the Biolog update (PR #149); seed:rxn09823;carbamoyl phosphate_P Source

115. O-Phospho-L-serine transport in via proton symport (r_4450)
   H+ [extracellular] + 3-phospho-serine [extracellular] ⇌ 3-phospho-serine [cytoplasm] + H+ [cytoplasm]
   Note: added after the Biolog update (PR #149); seed:rxn05640;3-phospho-serine_P Source

116. GMP transport via proton symport (r_4451)
   H+ [extracellular] + GMP [extracellular] ⇌ GMP [cytoplasm] + H+ [cytoplasm]
   Note: added after the Biolog update (PR #149); seed:rxn05471;GMP_P Source

117. myo-inositol phosphate transport via diffusion (extracellular to periplasm) (r_4452)
   myo-inositol hexakisphosphate [extracellular] ⇌ myo-inositol hexakisphosphate [cytoplasm]
   Note: added after the Biolog update (PR #149); seed:rxn08925;myo-inositol hexakisphosphate_P Source

118. D-glucose 6-phosphate transport (r_4453)
   D-glucose 6-phosphate [extracellular] ⇌ D-glucose 6-phosphate [cytoplasm]
   Note: added after the Biolog update (PR #149); bigg:G6Ptex;D-glucose 6-phosphate_P Source | MetaNetX ID curated (PR #220)

119. UMP transport (r_4454)
   UMP [extracellular] ⇌ UMP [cytoplasm]
   Note: added after the Biolog update (PR #149); rhea:27926;UMP_P Source

120. Phosphoenolpyruvate transport in via proton symport (r_4455)
   H+ [extracellular] + phosphoenolpyruvate [extracellular] ⇌ H+ [cytoplasm] + phosphoenolpyruvate [cytoplasm]
   Note: added after the Biolog update (PR #149); seed:rxn05630;phosphoenolpyruvate_P Source

121. Mannose 6-phosphate transport via diffusion (extracellular to periplasm) (r_4456)
   D-mannose 6-phosphate [extracellular] ⇌ D-mannose 6-phosphate [cytoplasm]
   Note: added after the Biolog update (PR #149); seed:rxn08880;D-mannose 6-phosphate_P Source

122. O-Phosphoryl-Ethanolamine transport in via proton symport (r_4457)
   H+ [extracellular] + O-phosphoethanolamine [extracellular] ⇌ H+ [cytoplasm] + O-phosphoethanolamine [cytoplasm]
   Genes: DNF2
   Note: added after the Biolog update (PR #149); seed:rxn05716;O-phosphoethanolamine_P Source

123. 6-Phospho-D-gluconate transport in/out via proton symport (r_4458)
   H+ [extracellular] + 6-phospho-D-gluconate [extracellular] ⇌ 6-phospho-D-gluconate [cytoplasm] + H+ [cytoplasm]
   Note: added after the Biolog update (PR #149); seed:rxn05482;6-phospho-D-gluconate_P Source

124. MAN1P transport in/out via proton symport (r_4459)
   H+ [extracellular] + D-mannose 1-phosphate [extracellular] ⇌ D-mannose 1-phosphate [cytoplasm] + H+ [cytoplasm]
   Note: added after the Biolog update (PR #149); seed:rxn05609;D-mannose 1-phosphate_P Source

125. Pyrophosphate transport in via proton symport (r_4460)
   2 H+ [extracellular] + diphosphate [extracellular] ⇌ diphosphate [cytoplasm] + 2 H+ [cytoplasm]
   Note: added after the Biolog update (PR #149); seed:rxn11395;diphosphate_P Source

126. Choline phosphate intracellular transport (r_4461)
   choline phosphate [extracellular] ⇌ choline phosphate [cytoplasm]
   Note: added after the Biolog update (PR #149); choline phosphate_P Source

127. thiosulfate transport (r_4462)
   thiosulfate [extracellular] ⇌ thiosulfate [cytoplasm]
   Note: added after the Biolog update (PR #149); rhea:32807;thiosulfate_S Source

128. AMP transport in/out via proton symport (r_4463)
   H+ [extracellular] + AMP [extracellular] ⇌ AMP [cytoplasm] + H+ [cytoplasm]
   Note: added after the Biolog update (PR #149); seed:rxn05497;AMP_P Source

129. 23cAMP transport via diffusion (extracellular to periplasm) (r_4464)
   2',3'-cyclic AMP [extracellular] ⇌ 2',3'-cyclic AMP [cytoplasm]
   Note: added after the Biolog update (PR #149); seed:rxn07925;2',3'-cyclic AMP_P Source

130. Adenosine- 2'-Monophosphate transport in via proton symport (r_4465)
   H+ [extracellular] + adenosine 2'-phosphate [extracellular] ⇌ adenosine 2'-phosphate [cytoplasm] + H+ [cytoplasm]
   Note: added after the Biolog update (PR #149); seed:rxn05721;CMP_P Source

131. CMP transport in/out via proton symport (r_4466)
   H+ [extracellular] + CMP [extracellular] ⇌ CMP [cytoplasm] + H+ [cytoplasm]
   Note: added after the Biolog update (PR #149); seed:rxn05525;CMP_P Source

132. D-glucosamine transport via diffusion (extracellular to periplasm) (r_4467)
   D-Glucosamine [extracellular] ⇌ D-Glucosamine [cytoplasm]
   Note: added after the Biolog update (PR #149); seed:rxn08593;D-Glucosamine_C Source

133. Dihydroxyacetone transport via facilitated diffusion (r_4470)
   glycerone [extracellular] ⇌ glycerone [cytoplasm]
   Note: added after the Biolog update (PR #149); seed:rxn05532;glycerone_C Source

134. N-acetyl-L-glutamate transport (r_4475)
   N-acetyl-L-glutamate [extracellular] ⇌ N-acetyl-L-glutamate [cytoplasm]
   Note: added after the Biolog update (PR #149); N-acetyl-L-glutamate_N Source

135. Lipoamide transport via proton symport (r_4477)
   H+ [extracellular] + lipoamide [extracellular] ⇌ H+ [cytoplasm] + lipoamide [cytoplasm]
   Note: added after the Biolog update (PR #149); seed:rxn12577;lipoamide_S Source

136. L-methionine S-oxide transport via diffusion (extracellular) (r_4478)
   L-Methionine S-oxide [extracellular] ⇌ L-Methionine S-oxide [cytoplasm]
   Note: added after the Biolog update (PR #149); seed:rxn08915;L-Methionine S-oxide_S Source

137. Cysteamine transport via proton antiport (r_4480)
   H+ [extracellular] + cysteamine [extracellular] ⇌ H+ [cytoplasm] + cysteamine [cytoplasm]
   Note: added after the Biolog update (PR #149); seed:rxn12622;cysteamine S-phosphate_P Source

138. Ca(2+) transport (r_4587)
   H+ [extracellular] + Ca(2+) [extracellular] ⇌ H+ [cytoplasm] + Ca(2+) [cytoplasm]
   Genes: SMF1
   Note: added for BiomassUpdate (PR #174)

139. chloride transport (r_4588)
   chloride [extracellular] ⇌ chloride [cytoplasm]
   Genes: BOR1
   Note: added for BiomassUpdate (PR #174)

140. Cu2(+) transport (r_4589)
   H+ [extracellular] + Cu2(+) [extracellular] ⇌ H+ [cytoplasm] + Cu2(+) [cytoplasm]
   Genes: SMF1
   Note: added for BiomassUpdate (PR #174)

141. Mn(2+) transport (r_4590)
   H+ [extracellular] + Mn(2+) [extracellular] ⇌ H+ [cytoplasm] + Mn(2+) [cytoplasm]
   Genes: ALR1
   Note: added for BiomassUpdate (PR #174)

142. Zn(2+) transport (r_4591)
   H+ [extracellular] + Zn(2+) [extracellular] ⇌ H+ [cytoplasm] + Zn(2+) [cytoplasm]
   Genes: ZRT1 or ZRT2
   Note: added for BiomassUpdate (PR #174)

143. Mg(2+) transport (r_4592)
   H+ [extracellular] + Mg(2+) [extracellular] ⇌ H+ [cytoplasm] + Mg(2+) [cytoplasm]
   Genes: HIP1 or ALR1
   Note: added for BiomassUpdate (PR #174)

144. ethyl hexanoate transport (r_4639)
   ethyl hexanoate [cytoplasm] ⇌ ethyl hexanoate [extracellular]
   Note: added for FA ester pathways (PR #190)

145. ethyl octanoate transport (r_4640)
   ethyl octanoate [cytoplasm] ⇌ ethyl octanoate [extracellular]
   Note: added for FA ester pathways (PR #190)

146. ethyl butanoate transport (r_4641)
   ethyl butanoate [cytoplasm] ⇌ ethyl butanoate [extracellular]
   Note: added for FA ester pathways (PR #190)

147. hexyl acetate transport (r_4642)
   hexyl acetate [cytoplasm] → hexyl acetate [extracellular]
   Note: added for FA ester pathways (PR #190)

148. ethyl decanoate transport (r_4643)
   ethyl decanoate [cytoplasm] → ethyl decanoate [extracellular]
   Note: added for FA ester pathways (PR #190)

149. propanal transport, cytosol (r_4656)
   propanal [cytoplasm] ⇌ propanal [extracellular]
   Note: added for FA ester pathways (PR #190)

150. 1-propyl alcohol transport, cytosol (r_4657)
   propanol [cytoplasm] ⇌ propanol [extracellular]
   Note: added for FA ester pathways (PR #190)

151. methional transport, cytosol (r_4665)
   methional [cytoplasm] ⇌ methional [extracellular]
   Note: added for FA ester pathways (PR #190)

152. methionol transport, cytosol (r_4666)
   methionol [cytoplasm] ⇌ methionol [extracellular]
   Note: added for FA ester pathways (PR #190)

153. (4-hydroxyphenyl)acetaldehyde transport, cytosol (r_4674)
   (4-hydroxyphenyl)acetaldehyde [cytoplasm] ⇌ (4-hydroxyphenyl)acetaldehyde [extracellular]
   Note: added for FA ester pathways (PR #190)

154. tyrosol transport, cytosol (r_4675)
   tyrosol [cytoplasm] ⇌ tyrosol [extracellular]
   Note: added for FA ester pathways (PR #190)

155. tyrosyl acetate transport (r_4688)
   tyrosyl acetate [cytoplasm] → tyrosyl acetate [extracellular]
   Note: added for FA ester pathways (PR #190)

156. methionyl acetate transport (r_4691)
   methionyl acetate [cytoplasm] → methionyl acetate [extracellular]
   Note: added for FA ester pathways (PR #190)

157. propyl acetate transport (r_4694)
   propyl acetate [cytoplasm] → propyl acetate [extracellular]
   Note: added for FA ester pathways (PR #190)

158. ethyl-(2S)-lactate transport (r_4726)
   ethyl (2S)-lactate [cytoplasm] ⇌ ethyl (2S)-lactate [extracellular]
   Note: Volatile esters and polyphosphate curation (PR #337)

159. ethyl-(2R)-lactate transport (r_4728)
   ethyl (2R)-lactate [cytoplasm] ⇌ ethyl (2R)-lactate [extracellular]
   Note: Volatile esters and polyphosphate curation (PR #337)

160. diethyl-succinate transport (r_4730)
   diethyl succinate [cytoplasm] ⇌ diethyl succinate [extracellular]
   Note: Volatile esters and polyphosphate curation (PR #337)

161. monoethyl-succinate transport (r_4732)
   monoethyl succinate [cytoplasm] ⇌ monoethyl succinate [extracellular]
   Note: Volatile esters and polyphosphate curation (PR #337)

162. ethyl-benzoate transport (r_4734)
   ethyl benzoate [cytoplasm] ⇌ ethyl benzoate [extracellular]
   Note: Volatile esters and polyphosphate curation (PR #337)

163. ethyl-pyruvate transport (r_4736)
   ethyl pyruvate [cytoplasm] ⇌ ethyl pyruvate [extracellular]
   Note: Volatile esters and polyphosphate curation (PR #337)

164. benzyl-acetate transport (r_4738)
   benzyl acetate [cytoplasm] ⇌ benzyl acetate [extracellular]
   Note: Volatile esters and polyphosphate curation (PR #337)

165. ethyl-isobutyrate transport (r_4740)
   ethyl isobutyrate [cytoplasm] ⇌ ethyl isobutyrate [extracellular]
   Note: Volatile esters and polyphosphate curation (PR #337)

166. ethyl-2-methylbutyrate transport (r_4742)
   ethyl 2-methylbutyrate [cytoplasm] ⇌ ethyl 2-methylbutyrate [extracellular]
   Note: Volatile esters and polyphosphate curation (PR #337)

Genes: PMP1, PMP2, PMA1, PMA2, YND1, ADY2, ATO3, MEP1, MEP2, MEP3, HXT15, HXT7, HXT6, HXT3, HXT13, HXT10, HXT4, HXT1, HXT5, HXT8, HXT9, HXT16, HXT2, HXT17, HXT11, MPH2, STL1, MPH3, GAL2, CIN10, GIT1, AQY3, FPS1, FET4, FET3, CAN1, GAP1, ALP1, PHO89, PHO87, PHO90, PHO84, PHO91, NHX1, TRK1, NHA1, SUL1, SUL2, FUR4, AQY2, AQY1, DNF2, SMF1, BOR1, ALR1, ZRT1, ZRT2, HIP1